# Biosynthesis of cofactors - Fibrobacter succinogenes
KEGG pathway fsc01240
Organism: Fibrobacter succinogenes (Prokaryotes > Bacteria > Fibrobacterota > Fibrobacter)
The steps and any description are KEGG's general ones. This genome's genes are matched to them by orthology.
Only part of this genome's gene assignments is listed here.
Class: Pathway map

## Pyrimidine ribonucleotide biosynthesis, UMP => UDP/UTP,CDP/CTP (module M00052, complete in this genome)
(1) UMP <=> UDP. ATP + UMP <=> ADP + UDP (R00158, EC 2.7.4.22). Catalysed by uridylate kinase: pyrH (FSU_2350).
(2) UDP <=> UTP. ATP + UDP <=> ADP + UTP (R00156, EC 2.7.4.6). Catalysed by nucleoside-diphosphate kinase: ndk (FSU_3059).
(3) UTP => CTP. ATP + UTP + Ammonia <=> ADP + Orthophosphate + CTP (R00571, EC 6.3.4.2). Catalysed by CTP synthase: pyrG (FSU_2325). Alternatively: ATP + UTP + L-Glutamine + H2O <=> ADP + Orthophosphate + CTP + L-Glutamate (R00573, EC 6.3.4.2). Catalysed by CTP synthase: pyrG.
(4) CTP <=> CDP. ATP + CDP <=> ADP + CTP (R00570, EC 2.7.4.6). Catalysed by nucleoside-diphosphate kinase: ndk.

## NAD biosynthesis, aspartate => quinolinate => NAD (module M00115, complete in this genome)
(1) L-Aspartate => Iminoaspartate. L-Aspartate + Oxygen <=> Iminoaspartate + Hydrogen peroxide (R00481, EC 1.4.3.16). Catalysed by L-aspartate oxidase: nadB (FSU_0012).
(2) Iminoaspartate => Quinolinate. Quinolinate + 2 H2O + Orthophosphate <=> Iminoaspartate + Glycerone phosphate (R04292, EC 2.5.1.72). Catalysed by quinolinate synthase: nadA (FSU_2711).
(3) Quinolinate => Nicotinate D-ribonucleotide. Nicotinate D-ribonucleotide + Diphosphate + CO2 <=> Quinolinate + 5-Phospho-alpha-D-ribose 1-diphosphate (R03348, EC 2.4.2.19). Catalysed by nicotinate-nucleotide pyrophosphorylase (carboxylating): nadC (FSU_2800).
(4) Nicotinate D-ribonucleotide => Deamino-NAD+. ATP + Nicotinate D-ribonucleotide <=> Diphosphate + Deamino-NAD+ (R03005, EC 2.7.7.18). Catalysed by nicotinate-nucleotide adenylyltransferase: FSU_0439.
(5) Deamino-NAD+ => NAD+. ATP + Deamino-NAD+ + L-Glutamine + H2O <=> AMP + Diphosphate + NAD+ + L-Glutamate (R00257, EC 6.3.5.1). Catalysed by NAD+ synthase (glutamine-hydrolysing): FSU_0004, nadE (FSU_2322).

## Pantothenate biosynthesis, valine/L-aspartate => pantothenate (module M00119, complete in this genome)
(1) L-Valine <=> 3-Methyl-2-oxobutanoic acid. L-Valine + 2-Oxoglutarate <=> 3-Methyl-2-oxobutanoic acid + L-Glutamate (R01214, EC 2.6.1.42). Catalysed by branched-chain amino acid aminotransferase: ilvE (FSU_1080).
(2) 3-Methyl-2-oxobutanoic acid => 2-Dehydropantoate. 5,10-Methylenetetrahydrofolate + 3-Methyl-2-oxobutanoic acid + H2O <=> Tetrahydrofolate + 2-Dehydropantoate (R01226, EC 2.1.2.11). Catalysed by 3-methyl-2-oxobutanoate hydroxymethyltransferase: panB (FSU_2718).
(3) 2-Dehydropantoate => (R)-Pantoate. (R)-Pantoate + NADP+ <=> 2-Dehydropantoate + NADPH + H+ (R02472, EC 1.1.1.169). Catalysed by 2-dehydropantoate 2-reductase: panE (FSU_1368).
(4) New starting compound: L-Aspartate => beta-Alanine. L-Aspartate <=> beta-Alanine + CO2 (R00489, EC 4.1.1.11). Catalysed by aspartate 1-decarboxylase: panD (FSU_0873).
(5) (R)-Pantoate + beta-Alanine => Pantothenate. ATP + (R)-Pantoate + beta-Alanine <=> AMP + Diphosphate + Pantothenate (R02473, EC 6.3.2.1). Catalysed by pantoate--beta-alanine ligase: panC (FSU_2994).

## Adenine ribonucleotide biosynthesis, IMP => ADP,ATP (module M00049, complete in this genome)
(1) IMP => N6-(1,2-Dicarboxyethyl)-AMP. GTP + IMP + L-Aspartate <=> GDP + Orthophosphate + N6-(1,2-Dicarboxyethyl)-AMP (R01135, EC 6.3.4.4). Catalysed by adenylosuccinate synthase: purA (FSU_2115).
(2) N6-(1,2-Dicarboxyethyl)-AMP => AMP. N6-(1,2-Dicarboxyethyl)-AMP <=> Fumarate + AMP (R01083, EC 4.3.2.2). Catalysed by adenylosuccinate lyase: purB (FSU_0110).
(3) AMP => ADP. ATP + AMP <=> 2 ADP (R00127, EC 2.7.4.3). Catalysed by adenylate kinase: adk (FSU_3209).
(4) ADP => ATP. ATP + NDP <=> ADP + Nucleoside triphosphate (R00331, EC 2.7.4.6). Catalysed by nucleoside-diphosphate kinase: ndk.

## Riboflavin biosynthesis, plants and bacteria, GTP => riboflavin/FMN/FAD (module M00125, partly present)
(1) GTP => 2,5-Diamino-6-(5-phospho-D-ribosylamino)pyrimidin-4(3H)-one. GTP + 4 H2O <=> Formate + 2,5-Diamino-6-(5-phospho-D-ribosylamino)pyrimidin-4(3H)-one + 2 Orthophosphate (R00425, EC 3.5.4.25). Catalysed by 3,4-dihydroxy 2-butanone 4-phosphate synthase / GTP cyclohydrolase II: ribA (FSU_3307).
(2) 2,5-Diamino-6-(5-phospho-D-ribosylamino)pyrimidin-4(3H)-one => 5-Amino-6-(5'-phosphoribosylamino)uracil. 2,5-Diamino-6-(5-phospho-D-ribosylamino)pyrimidin-4(3H)-one + H2O <=> 5-Amino-6-(5'-phosphoribosylamino)uracil + Ammonia (R03459, EC 3.5.4.26). Catalysed by diaminohydroxyphosphoribosylaminopyrimidine deaminase / 5-amino-6-(5-phosphoribosylamino)uracil reductase: ribD (FSU_3304).
(3) 5-Amino-6-(5'-phosphoribosylamino)uracil => 5-Amino-6-(5'-phospho-D-ribitylamino)uracil. 5-Amino-6-(5'-phospho-D-ribitylamino)uracil + NADP+ <=> 5-Amino-6-(5'-phosphoribosylamino)uracil + NADPH + H+ (R03458, EC 1.1.1.193). Catalysed by diaminohydroxyphosphoribosylaminopyrimidine deaminase / 5-amino-6-(5-phosphoribosylamino)uracil reductase: ribD.
(4) 5-Amino-6-(5'-phospho-D-ribitylamino)uracil => 5-Amino-6-(1-D-ribitylamino)uracil. Reaction R07280.
(5) New starting compound: D-Ribulose 5-phosphate => L-3,4-Dihydroxybutan-2-one 4-phosphate. D-Ribulose 5-phosphate <=> L-3,4-Dihydroxybutan-2-one 4-phosphate + Formate (R07281, EC 4.1.99.12). Catalysed by 3,4-dihydroxy 2-butanone 4-phosphate synthase / GTP cyclohydrolase II: ribA.
(6) 5-Amino-6-(1-D-ribitylamino)uracil + L-3,4-Dihydroxybutan-2-one 4-phosphate => 6,7-Dimethyl-8-(D-ribityl)lumazine. 5-Amino-6-(1-D-ribitylamino)uracil + L-3,4-Dihydroxybutan-2-one 4-phosphate <=> 6,7-Dimethyl-8-(D-ribityl)lumazine + 2 H2O + Orthophosphate (R04457, EC 2.5.1.78). Catalysed by 6,7-dimethyl-8-ribityllumazine synthase: ribH (FSU_3308).
(7) 6,7-Dimethyl-8-(D-ribityl)lumazine => Riboflavin. 2 6,7-Dimethyl-8-(D-ribityl)lumazine <=> Riboflavin + 5-Amino-6-(1-D-ribitylamino)uracil (R00066, EC 2.5.1.9). Catalysed by riboflavin synthase: ribE (FSU_3306).
(8) Riboflavin => FMN. ATP + Riboflavin <=> ADP + FMN (R00549, EC 2.7.1.26). Catalysed by riboflavin kinase / FMN adenylyltransferase: ribF (FSU_2846).
(9) FMN => FAD. ATP + FMN <=> Diphosphate + FAD (R00161, EC 2.7.7.2). Catalysed by riboflavin kinase / FMN adenylyltransferase: ribF.

## Thiamine biosynthesis, prokaryotes, AIR (+ DXP/tyrosine) => TMP/TPP (module M00127, partly present)
(1) Sulfur-carrier protein => Adenylyl-[sulfur-carrier protein]. Sulfur-carrier protein + ATP <=> Adenylyl-[sulfur-carrier protein] + Diphosphate (R07459, EC 2.7.7.73). Catalysed by sulfur carrier protein ThiS adenylyltransferase: FSU_0171.
(2) Adenylyl-[sulfur-carrier protein] => Thiocarboxy-[sulfur-carrier protein]. Reaction R07461.
(3) New starting compound: L-Tyrosine => Iminoglycine. L-Tyrosine + S-Adenosyl-L-methionine + Reduced acceptor <=> Iminoglycine + 4-Cresol + 5'-Deoxyadenosine + L-Methionine + Acceptor (R10246, EC 4.1.99.19). Catalysed by 2-iminoacetate synthase: thiH (FSU_0173).
(4) 1-Deoxy-D-xylulose 5-phosphate + Iminoglycine + Thiocarboxy-[sulfur-carrier protein] => 2-[(2R,5Z)-2-Carboxy-4-methylthiazol-5(2H)-ylidene]ethyl phosphate. 1-Deoxy-D-xylulose 5-phosphate + Iminoglycine + Thiocarboxy-[sulfur-carrier protein] <=> 2-[(2R,5Z)-2-Carboxy-4-methylthiazol-5(2H)-ylidene]ethyl phosphate + Sulfur-carrier protein + 2 H2O (R10247, EC 2.8.1.10). Catalysed by thiazole synthase: thiG (FSU_0172).
(5) 2-[(2R,5Z)-2-Carboxy-4-methylthiazol-5(2H)-ylidene]ethyl phosphate => 2-(2-Carboxy-4-methylthiazol-5-yl)ethyl phosphate. Reaction R09977.
(6) New starting compound: Aminoimidazole ribotide => 4-Amino-2-methyl-5-(phosphooxymethyl)pyrimidine. Aminoimidazole ribotide + S-Adenosyl-L-methionine <=> 4-Amino-2-methyl-5-(phosphooxymethyl)pyrimidine + 5'-Deoxyadenosine + L-Methionine + Formate + CO (R03472, EC 4.1.99.17). Catalysed by phosphomethylpyrimidine synthase: thiC (FSU_0844).
(7) 4-Amino-2-methyl-5-(phosphooxymethyl)pyrimidine => 4-Amino-5-hydroxymethyl-2-methylpyrimidine diphosphate. ATP + 4-Amino-2-methyl-5-(phosphooxymethyl)pyrimidine <=> ADP + 4-Amino-5-hydroxymethyl-2-methylpyrimidine diphosphate (R04509, EC 2.7.4.7). Catalysed by hydroxymethylpyrimidine/phosphomethylpyrimidine kinase: thiD (FSU_0410).
(8) 4-Amino-5-hydroxymethyl-2-methylpyrimidine diphosphate + 2-(2-Carboxy-4-methylthiazol-5-yl)ethyl phosphate => Thiamin monophosphate. 4-Amino-5-hydroxymethyl-2-methylpyrimidine diphosphate + 2-(2-Carboxy-4-methylthiazol-5-yl)ethyl phosphate <=> Thiamin monophosphate + Diphosphate + CO2 (R10712, EC 2.5.1.3). Catalysed by thiamine-phosphate pyrophosphorylase: FSU_0144, thiE (FSU_0175).
(9) Thiamin monophosphate => Thiamin diphosphate. ATP + Thiamin monophosphate <=> ADP + Thiamin diphosphate (R00617, EC 2.7.4.16). Catalysed by thiamine-monophosphate kinase: thiL (FSU_3106).

## Siroheme biosynthesis, glutamyl-tRNA => siroheme (module M00846, partly present)
(1) L-Glutamyl-tRNA(Glu) => (S)-4-Amino-5-oxopentanoate. L-Glutamyl-tRNA(Glu) + NADPH + H+ <=> (S)-4-Amino-5-oxopentanoate + tRNA(Glu) + NADP+ (R04109, EC 1.2.1.70). Catalysed by glutamyl-tRNA reductase: hemA (FSU_0304).
(2) (S)-4-Amino-5-oxopentanoate => 5-Aminolevulinate. 5-Aminolevulinate <=> (S)-4-Amino-5-oxopentanoate (R02272, EC 5.4.3.8). Catalysed by glutamate-1-semialdehyde 2,1-aminomutase: hemL (FSU_0297).
(3) 5-Aminolevulinate => Porphobilinogen. 2 5-Aminolevulinate <=> Porphobilinogen + 2 H2O (R00036, EC 4.2.1.24). Catalysed by porphobilinogen synthase: hemB (FSU_0299).
(4) Porphobilinogen => Hydroxymethylbilane. 4 Porphobilinogen + H2O <=> Hydroxymethylbilane + 4 Ammonia (R00084, EC 2.5.1.61). Catalysed by hydroxymethylbilane synthase: hemC (FSU_0303).
(5) Hydroxymethylbilane => Uroporphyrinogen III. Hydroxymethylbilane <=> Uroporphyrinogen III + H2O (R03165, EC 4.2.1.75). Catalysed by uroporphyrinogen III methyltransferase / synthase: hemDX (FSU_0301).
(6) Uroporphyrinogen III => Precorrin 2. 2 S-Adenosyl-L-methionine + Uroporphyrinogen III <=> 2 S-Adenosyl-L-homocysteine + Precorrin 2 (R03194, EC 2.1.1.107). Catalysed by uroporphyrinogen III methyltransferase / synthase: hemDX.
(7) Precorrin 2 => Sirohydrochlorin. Precorrin 2 + NAD+ <=> Sirohydrochlorin + NADH + H+ (R03947, EC 1.3.1.76). Catalysed by precorrin-2 dehydrogenase: FSU_0300.
(8) Sirohydrochlorin => Siroheme. Reaction R02864.

## Tetrahydrofolate biosynthesis, mediated by ribA and trpF, GTP => THF (module M00840, partly present)
(1) GTP => 2,5-Diamino-6-(5-phospho-D-ribosylamino)pyrimidin-4(3H)-one. Reaction R00425 (ribA), as in step 1 of module M00125.
(2) 2,5-Diamino-6-(5-phospho-D-ribosylamino)pyrimidin-4(3H)-one => Dihydroneopterin phosphate. Reaction R11072.
(3) Dihydroneopterin phosphate => 7,8-Dihydroneopterin. Reaction R04621.
(4) 7,8-Dihydroneopterin => 6-(Hydroxymethyl)-7,8-dihydropterin. 7,8-Dihydroneopterin <=> Glycolaldehyde + 6-(Hydroxymethyl)-7,8-dihydropterin (R03504, EC 4.1.2.25). Catalysed by 7,8-dihydroneopterin aldolase/epimerase/oxygenase: folB (FSU_0798).
(5) 6-(Hydroxymethyl)-7,8-dihydropterin => 6-Hydroxymethyl-7,8-dihydropterin diphosphate. ATP + 6-(Hydroxymethyl)-7,8-dihydropterin <=> AMP + 6-Hydroxymethyl-7,8-dihydropterin diphosphate (R03503, EC 2.7.6.3). Catalysed by 2-amino-4-hydroxy-6-hydroxymethyldihydropteridine diphosphokinase: folK (FSU_2992).
(6) From the product of step 4: 6-(Hydroxymethyl)-7,8-dihydropterin => Dihydropteroate. 6-(Hydroxymethyl)-7,8-dihydropterin + 4-Aminobenzoate <=> Dihydropteroate + H2O (R03066, EC 2.5.1.15). Catalysed by dihydropteroate synthase: folP (FSU_0029).
(7) From the product of step 5: 6-Hydroxymethyl-7,8-dihydropterin diphosphate => Dihydropteroate. 6-Hydroxymethyl-7,8-dihydropterin diphosphate + 4-Aminobenzoate <=> Diphosphate + Dihydropteroate (R03067, EC 2.5.1.15). Catalysed by dihydropteroate synthase: folP.
(8) Dihydropteroate => Dihydrofolate. ATP + Dihydropteroate + L-Glutamate <=> ADP + Orthophosphate + Dihydrofolate (R02237, EC 6.3.2.12, 6.3.2.17). Catalysed by dihydrofolate synthase / folylpolyglutamate synthase: FSU_0610.
(9) Dihydrofolate <=> Tetrahydrofolate. Tetrahydrofolate + NAD+ <=> Dihydrofolate + NADH + H+ (R00936, EC 1.5.1.3). Catalysed by dihydrofolate reductase: folA (FSU_0413). Alternatively: Tetrahydrofolate + NADP+ <=> Dihydrofolate + NADPH + H+ (R00939, EC 1.5.1.3). Catalysed by dihydrofolate reductase: folA.

## De novo pyrimidine biosynthesis, glutamine (+ PRPP) => UMP (module M00051, partly present)
(1) L-Glutamine => Carbamoyl phosphate. 2 ATP + L-Glutamine + HCO3- + H2O <=> 2 ADP + Orthophosphate + L-Glutamate + Carbamoyl phosphate (R00575, EC 6.3.5.5). Catalysed by carbamoyl-phosphate synthase large subunit: carB_1 (FSU_0201), carB_2 (FSU_1279); carbamoyl-phosphate synthase small subunit: carA (FSU_0200).
(2) Carbamoyl phosphate => N-Carbamoyl-L-aspartate. Carbamoyl phosphate + L-Aspartate <=> Orthophosphate + N-Carbamoyl-L-aspartate (R01397, EC 2.1.3.2). Catalysed by aspartate carbamoyltransferase catalytic subunit: pyrB (FSU_0665).
(3) N-Carbamoyl-L-aspartate => (S)-Dihydroorotate. (S)-Dihydroorotate + H2O <=> N-Carbamoyl-L-aspartate (R01993, EC 3.5.2.3). Catalysed by dihydroorotase: FSU_0664.
(4) (S)-Dihydroorotate => Orotate. (S)-Dihydroorotate + Quinone <=> Orotate + Hydroquinone (R01868, EC 1.3.5.2). Catalysed by dihydroorotate dehydrogenase: FSU_0506.
(5) Orotate + 5-Phospho-alpha-D-ribose 1-diphosphate => Orotidine 5'-phosphate. Orotidine 5'-phosphate + Diphosphate <=> Orotate + 5-Phospho-alpha-D-ribose 1-diphosphate (R01870, EC 2.4.2.10). Catalysed by orotate phosphoribosyltransferase: pyrE (FSU_0884).
(6) Orotidine 5'-phosphate => UMP. Orotidine 5'-phosphate <=> UMP + CO2 (R00965, EC 4.1.1.23). Catalysed by orotidine-5'-phosphate decarboxylase: pyrF (FSU_2138).

## Pimeloyl-ACP biosynthesis, BioC-BioH pathway, malonyl-ACP => pimeloyl-ACP (module M00572, partly present)
(1) Malonyl-[acyl-carrier protein] => Malonyl-[acp] methyl ester. Reaction R09543.
(2) Malonyl-[acp] methyl ester => 3-Ketoglutaryl-[acp] methyl ester. Malonyl-[acp] methyl ester + Malonyl-[acyl-carrier protein] <=> 3-Ketoglutaryl-[acp] methyl ester + CO2 + Acyl-carrier protein (R10115, EC 2.3.1.179, 2.3.1.41). Catalysed by 3-oxoacyl-[acyl-carrier-protein] synthase I: FSU_0267; 3-oxoacyl-[acyl-carrier-protein] synthase II: FSU_0061, fabF_1 (FSU_0264), fabF_2 (FSU_0294), fabF_3 (FSU_0336).
(3) 3-Ketoglutaryl-[acp] methyl ester => 3-Hydroxyglutaryl-[acp] methyl ester. 3-Ketoglutaryl-[acp] methyl ester + NADPH + H+ <=> 3-Hydroxyglutaryl-[acp] methyl ester + NADP+ (R10116, EC 1.1.1.100). Catalysed by 3-oxoacyl-[acyl-carrier protein] reductase: FSU_0062, FSU_0265, fabG (FSU_2539).
(4) 3-Hydroxyglutaryl-[acp] methyl ester => Enoylglutaryl-[acp] methyl ester. 3-Hydroxyglutaryl-[acp] methyl ester <=> Enoylglutaryl-[acp] methyl ester + H2O (R10117, EC 4.2.1.59). Catalysed by 3-hydroxyacyl-[acyl-carrier-protein] dehydratase: fabZ (FSU_0063), FSU_0361.
(5) Enoylglutaryl-[acp] methyl ester => Glutaryl-[acp] methyl ester. Reaction R10118.
(6) Glutaryl-[acp] methyl ester => 3-Ketopimeloyl-[acp] methyl ester. Glutaryl-[acp] methyl ester + Malonyl-[acyl-carrier protein] <=> 3-Ketopimeloyl-[acp] methyl ester + CO2 + Acyl-carrier protein (R10119, EC 2.3.1.179, 2.3.1.41). Catalysed by 3-oxoacyl-[acyl-carrier-protein] synthase I: FSU_0267; 3-oxoacyl-[acyl-carrier-protein] synthase II: FSU_0061, fabF_1, fabF_2, fabF_3.
(7) 3-Ketopimeloyl-[acp] methyl ester => 3-Hydroxypimeloyl-[acp] methyl ester. 3-Ketopimeloyl-[acp] methyl ester + NADPH + H+ <=> 3-Hydroxypimeloyl-[acp] methyl ester + NADP+ (R10120, EC 1.1.1.100). Catalysed by 3-oxoacyl-[acyl-carrier protein] reductase: FSU_0062, FSU_0265, fabG.
(8) 3-Hydroxypimeloyl-[acp] methyl ester => Enoylpimeloyl-[acp] methyl ester. 3-Hydroxypimeloyl-[acp] methyl ester <=> Enoylpimeloyl-[acp] methyl ester + H2O (R10121, EC 4.2.1.59). Catalysed by 3-hydroxyacyl-[acyl-carrier-protein] dehydratase: fabZ, FSU_0361.
(9) Enoylpimeloyl-[acp] methyl ester => Pimeloyl-[acyl-carrier protein] methyl ester. Reaction R10122.
(10) Pimeloyl-[acyl-carrier protein] methyl ester => Pimeloyl-[acyl-carrier protein]. Reaction R09725.

## Biotin biosynthesis, BioW pathway, pimelate => pimeloyl-CoA => biotin (module M00577, partly present)
(1) Pimelate => Pimeloyl-CoA. ATP + Pimelate + CoA <=> AMP + Diphosphate + Pimeloyl-CoA (R03209, EC 6.2.1.14). Catalysed by 6-carboxyhexanoate--CoA ligase: bioW (FSU_0221).
(2) Pimeloyl-CoA => 8-Amino-7-oxononanoate. Reaction R03210.
(3) 8-Amino-7-oxononanoate => 7,8-Diaminononanoate. S-Adenosyl-L-methionine + 8-Amino-7-oxononanoate <=> S-Adenosyl-4-methylthio-2-oxobutanoate + 7,8-Diaminononanoate (R03231, EC 2.6.1.62). Catalysed by adenosylmethionine---8-amino-7-oxononanoate aminotransferase: bioA (FSU_0223).
(4) 7,8-Diaminononanoate => Dethiobiotin. ATP + 7,8-Diaminononanoate + CO2 <=> ADP + Orthophosphate + Dethiobiotin (R03182, EC 6.3.3.3). Catalysed by dethiobiotin synthetase: bioD (FSU_0219).
(5) Dethiobiotin => Biotin. Dethiobiotin + Sulfur donor + 2 S-Adenosyl-L-methionine + 2 e- + 2 H+ <=> Biotin + 2 L-Methionine + 2 5'-Deoxyadenosine (R01078, EC 2.8.1.6). Catalysed by biotin synthase: FSU_0562, bioB (FSU_1052).

## C1-unit interconversion, prokaryotes (module M00140, partly present)
(1) Tetrahydrofolate => 5,10-Methylenetetrahydrofolate. 5,10-Methylenetetrahydrofolate + Glycine + H2O <=> Tetrahydrofolate + L-Serine (R00945, EC 2.1.2.1). Catalysed by glycine hydroxymethyltransferase: glyA (FSU_3049).
(2) 5,10-Methylenetetrahydrofolate <=> 5,10-Methenyltetrahydrofolate. 5,10-Methylenetetrahydrofolate + NADP+ <=> 5,10-Methenyltetrahydrofolate + NADPH (R01220, EC 1.5.1.5). Catalysed by methylenetetrahydrofolate dehydrogenase (NADP+) / methenyltetrahydrofolate cyclohydrolase: folD (FSU_1983).
(3) 5,10-Methenyltetrahydrofolate <=> 10-Formyltetrahydrofolate. 5,10-Methenyltetrahydrofolate + H2O <=> 10-Formyltetrahydrofolate + H+ (R01655, EC 3.5.4.9). Catalysed by methylenetetrahydrofolate dehydrogenase (NADP+) / methenyltetrahydrofolate cyclohydrolase: folD.
(4) 10-Formyltetrahydrofolate => Tetrahydrofolate. Reaction R00943.

## Coenzyme A biosynthesis, pantothenate => CoA (module M00120, partly present)
(1) Pantothenate => D-4'-Phosphopantothenate. ATP + Pantothenate <=> ADP + D-4'-Phosphopantothenate (R03018, EC 2.7.1.33). Catalysed by type III pantothenate kinase: FSU_0176.
(2) D-4'-Phosphopantothenate => (R)-4'-Phosphopantothenoyl-L-cysteine. Reaction R04230 or R04231.
(3) (R)-4'-Phosphopantothenoyl-L-cysteine => Pantetheine 4'-phosphate. Reaction R03269.
(4) Pantetheine 4'-phosphate => Dephospho-CoA. ATP + Pantetheine 4'-phosphate <=> Diphosphate + Dephospho-CoA (R03035, EC 2.7.7.3). Catalysed by pantetheine-phosphate adenylyltransferase: coaD (FSU_3115).
(5) Dephospho-CoA => CoA. ATP + Dephospho-CoA <=> ADP + CoA (R00130, EC 2.7.1.24). Catalysed by dephospho-CoA kinase: coaE (FSU_2604).

## Menaquinone biosynthesis, futalosine pathway (module M00930, partly present)
(1) Chorismate => 3-[(1-Carboxyvinyl)oxy]benzoate. Reaction R10666.
(2) 3-[(1-Carboxyvinyl)oxy]benzoate => 6-Amino-6-deoxyfutalosine. S-Adenosyl-L-methionine + 3-[(1-Carboxyvinyl)oxy]benzoate + H2O <=> 6-Amino-6-deoxyfutalosine + L-Methionine + HCO3- (R10667, EC 2.5.1.120). Catalysed by aminodeoxyfutalosine synthase: FSU_2870.
(3) 6-Amino-6-deoxyfutalosine => Futalosine. Reaction R10695.
(4) Futalosine => Dehypoxanthine futalosine. Futalosine + H2O <=> Dehypoxanthine futalosine + Hypoxanthine (R08587, EC 3.2.2.26). Catalysed by futalosine hydrolase: FSU_2393.
(5) Dehypoxanthine futalosine => Cyclic dehypoxanthine futalosine. Dehypoxanthine futalosine + S-Adenosyl-L-methionine <=> Cyclic dehypoxanthine futalosine + 5'-Deoxyadenosine + L-Methionine (R08588, EC 1.21.98.1). Catalysed by cyclic dehypoxanthinyl futalosine synthase: FSU_2467.
(6) Cyclic dehypoxanthine futalosine => 1,4-Dihydroxy-6-naphthoate. Reaction R08589.

## Heme biosynthesis, archaea, siroheme => heme (module M00847, partly present)
(1) Siroheme => 12,18-Didecarboxysiroheme. Reaction R12000.
(2) 12,18-Didecarboxysiroheme <=> Fe-coproporphyrin III (R12001). Catalysed by Fe-coproporphyrin III synthase: FSU_0306.
(3) Fe-coproporphyrin III => Heme. Fe-coproporphyrin III + 2 S-Adenosyl-L-methionine <=> Heme + 2 CO2 + 2 5'-Deoxyadenosine + 2 L-Methionine (R12002, EC 1.3.98.6). Catalysed by AdoMet-dependent heme synthase: FSU_0293.

## Further reactions
  L-Glutamate => L-Glutamyl-tRNA(Glu). tRNA(Glu) + L-Glutamate + ATP <=> L-Glutamyl-tRNA(Glu) + Diphosphate + AMP (R05578, EC 6.1.1.17). Catalysed by glutamyl-tRNA synthetase: gltX (FSU_1175).
  Demethylmenaquinol => Menaquinol. Demethylmenaquinol + S-Adenosyl-L-methionine <=> Menaquinol + S-Adenosyl-L-homocysteine (R09736, EC 2.1.1.163). Catalysed by demethylmenaquinone methyltransferase / 2-methoxy-6-polyprenyl-1,4-benzoquinol methylase: FSU_2416.
  4-Hydroxybenzoate + all-trans-Polyprenyl diphosphate => 4-Hydroxy-3-polyprenylbenzoate. all-trans-Polyprenyl diphosphate + 4-Hydroxybenzoate <=> 4-Hydroxy-3-polyprenylbenzoate + Diphosphate (R05000, EC 2.5.1.39). Catalysed by 4-hydroxybenzoate polyprenyltransferase: FSU_2418.
  4-Hydroxy-3-polyprenylbenzoate => 2-Polyprenylphenol. 2-Polyprenylphenol + CO2 <=> 4-Hydroxy-3-polyprenylbenzoate (R04985, EC 4.1.1.98). Catalysed by 4-hydroxy-3-polyprenylbenzoate decarboxylase: FSU_1152; flavin prenyltransferase: ubiX (FSU_2417).
  2-Methoxy-6-all-trans-polyprenyl-1,4-benzoquinol => 5-Methoxy-2-methyl-3-(all-trans-polyprenyl)benzene-1,4-diol. S-Adenosyl-L-methionine + 2-Methoxy-6-all-trans-polyprenyl-1,4-benzoquinol <=> S-Adenosyl-L-homocysteine + 5-Methoxy-2-methyl-3-(all-trans-polyprenyl)benzene-1,4-diol (R09737, EC 2.1.1.201). Catalysed by demethylmenaquinone methyltransferase / 2-methoxy-6-polyprenyl-1,4-benzoquinol methylase: FSU_2416.
  N1-(5-Phospho-alpha-D-ribosyl)-5,6-dimethylbenzimidazole => alpha-Ribazole. N1-(5-Phospho-alpha-D-ribosyl)-5,6-dimethylbenzimidazole + H2O <=> alpha-Ribazole + Orthophosphate (R04594, EC 3.1.3.73). Catalysed by alpha-ribazole phosphatase: FSU_2930.
  UDP-glucose => UDP-glucuronate. UDP-glucose + H2O + 2 NAD+ <=> UDP-glucuronate + 2 NADH + 2 H+ (R00286, EC 1.1.1.22). Catalysed by UDPglucose 6-dehydrogenase: ugd_1 (FSU_1407), ugd_2 (FSU_1443).
  2-Oxo-3-hydroxy-4-phosphobutanoate <=> O-Phospho-4-hydroxy-L-threonine. O-Phospho-4-hydroxy-L-threonine + 2-Oxoglutarate <=> 2-Oxo-3-hydroxy-4-phosphobutanoate + L-Glutamate (R05085, EC 2.6.1.52). Catalysed by phosphoserine aminotransferase: serC (FSU_1007).
  3-Amino-2-oxopropyl phosphate => Pyridoxine phosphate. 3-Amino-2-oxopropyl phosphate + 1-Deoxy-D-xylulose 5-phosphate <=> Pyridoxine phosphate + Orthophosphate + 2 H2O (R05838, EC 2.6.99.2). Catalysed by pyridoxine 5-phosphate synthase: pdxJ (FSU_1107).
  3-Aminopropanal => beta-Alanine. 3-Aminopropanal + NAD+ + H2O <=> beta-Alanine + NADH + H+ (R00904, EC 1.2.1.3). Catalysed by aldehyde dehydrogenase (NAD+): ald (FSU_0366).
  8-Amino-7-(carboxyamino)nonanoate => Dethiobiotin. 8-Amino-7-(carboxyamino)nonanoate + ATP <=> Dethiobiotin + ADP + Orthophosphate (R12934, EC 6.3.3.3). Catalysed by dethiobiotin synthetase: bioD.
  D-Ribose 5-phosphate + D-Glyceraldehyde 3-phosphate + L-Glutamine => Pyridoxal phosphate. D-Ribose 5-phosphate + D-Glyceraldehyde 3-phosphate + L-Glutamine <=> Pyridoxal phosphate + L-Glutamate + 3 H2O + Orthophosphate (R10089, EC 4.3.3.6). Catalysed by pyridoxal 5'-phosphate synthase pdxS subunit: FSU_0681; pyridoxal 5'-phosphate synthase pdxT subunit: pdxT (FSU_0682).
  Chorismate => 4-Amino-4-deoxychorismate. Chorismate + L-Glutamine <=> 4-Amino-4-deoxychorismate + L-Glutamate (R01716, EC 2.6.1.85). Catalysed by para-aminobenzoate synthetase / 4-amino-4-deoxychorismate lyase: FSU_2014.
  4-Amino-4-deoxychorismate => 4-Aminobenzoate. 4-Amino-4-deoxychorismate <=> 4-Aminobenzoate + Pyruvate (R05553, EC 4.1.3.38). Catalysed by para-aminobenzoate synthetase / 4-amino-4-deoxychorismate lyase: FSU_2014.
  GTP => 7,8-Dihydroneopterin 3'-triphosphate. GTP + H2O <=> 7,8-Dihydroneopterin 3'-triphosphate + Formate (R00424, EC 3.5.4.16). Catalysed by GTP cyclohydrolase IA: folE (FSU_1994).
  7,8-Dihydroneopterin 3'-triphosphate => 6-Pyruvoyltetrahydropterin. 7,8-Dihydroneopterin 3'-triphosphate <=> 6-Pyruvoyltetrahydropterin + Triphosphate (R04286, EC 4.2.3.12). Catalysed by 6-pyruvoyltetrahydropterin/6-carboxytetrahydropterin synthase: FSU_0217.
  4-Methyl-5-(2-phosphooxyethyl)thiazole + 4-Amino-5-hydroxymethyl-2-methylpyrimidine diphosphate => Thiamin monophosphate. 4-Amino-5-hydroxymethyl-2-methylpyrimidine diphosphate + 4-Methyl-5-(2-phosphooxyethyl)thiazole <=> Diphosphate + Thiamin monophosphate (R03223, EC 2.5.1.3). Catalysed by thiamine-phosphate pyrophosphorylase: FSU_0144, thiE.
  NAD+ => NADP+. ATP + NAD+ <=> ADP + NADP+ (R00104, EC 2.7.1.23). Catalysed by NAD+ kinase: ppnK (FSU_3131).
  6-Hydroxymethyl-7,8-dihydropterin diphosphate => N-[(7,8-Dihydropterin-6-yl)methyl]-4-(beta-D-ribofuranosyl)aniline 5'-phosphate. 6-Hydroxymethyl-7,8-dihydropterin diphosphate + 4-(beta-D-Ribofuranosyl)aniline 5'-phosphate <=> N-[(7,8-Dihydropterin-6-yl)methyl]-4-(beta-D-ribofuranosyl)aniline 5'-phosphate + Diphosphate (R10339, EC 2.5.1.105). Catalysed by 7,8-dihydropterin-6-yl-methyl-4-(beta-D-ribofuranosyl)aminobenzene 5'-phosphate synthase: FSU_1848.
  Dihydrofolate <=> Folate. Dihydrofolate + NAD+ <=> Folate + NADH + H+ (R02235, EC 1.5.1.3). Catalysed by dihydrofolate reductase: folA.
  Folate => Tetrahydrofolate. Tetrahydrofolate + 2 NAD+ <=> Folate + 2 NADH + 2 H+ (R00937, EC 1.5.1.3). Catalysed by dihydrofolate reductase: folA.
  Tetrahydrofolate <=> THF-L-glutamate. ATP + Tetrahydrofolate + L-Glutamate <=> ADP + Orthophosphate + THF-L-glutamate (R00942, EC 6.3.2.17). Catalysed by dihydrofolate synthase / folylpolyglutamate synthase: FSU_0610.
  Folate => Tetrahydrofolate. Tetrahydrofolate + 2 NADP+ <=> Folate + 2 NADPH + 2 H+ (R00940, EC 1.5.1.3). Catalysed by dihydrofolate reductase: folA.
  Dihydrofolate <=> Folate. Dihydrofolate + NADP+ <=> Folate + NADPH + H+ (R02236, EC 1.5.1.3). Catalysed by dihydrofolate reductase: folA.
  UDP-glucuronate <=> UDP-D-galacturonate (R01385, EC 5.1.3.6). Catalysed by UDP-glucuronate 4-epimerase: FSU_1408.
  4-Amino-5-hydroxymethyl-2-methylpyrimidine => 4-Amino-2-methyl-5-(phosphooxymethyl)pyrimidine. ATP + 4-Amino-5-hydroxymethyl-2-methylpyrimidine <=> ADP + 4-Amino-2-methyl-5-(phosphooxymethyl)pyrimidine (R03471, EC 2.7.1.49). Catalysed by hydroxymethylpyrimidine/phosphomethylpyrimidine kinase: thiD.
  Pyridoxal <=> Pyridoxal phosphate. ATP + Pyridoxal <=> ADP + Pyridoxal phosphate (R00174, EC 2.7.1.35). Catalysed by pyridoxine kinase: FSU_1819.
  L-Methionine => S-Adenosyl-L-methionine. Orthophosphate + Diphosphate + S-Adenosyl-L-methionine <=> ATP + L-Methionine + H2O (R00177, EC 2.5.1.6). Catalysed by S-adenosylmethionine synthetase: metK (FSU_0038).
  Pyridoxine <=> Pyridoxine phosphate. ATP + Pyridoxine <=> ADP + Pyridoxine phosphate (R01909, EC 2.7.1.35). Catalysed by pyridoxine kinase: FSU_1819.
  L-Cysteine => [Enzyme]-S-sulfanylcysteine. [Enzyme]-cysteine + L-Cysteine <=> [Enzyme]-S-sulfanylcysteine + L-Alanine (R07460, EC 2.8.1.7). Catalysed by cysteine desulfurase: FSU_0861.
  7,8-Dihydrobiopterin => Tetrahydrobiopterin. Tetrahydrobiopterin + NADP+ <=> 7,8-Dihydrobiopterin + NADPH + H+ (R11765, EC 1.5.1.3). Catalysed by dihydrofolate reductase: folA.
  THF-polyglutamate <=> THF-polyglutamate. ATP + THF-polyglutamate(n) + L-Glutamate <=> ADP + Orthophosphate + THF-polyglutamate(n+1) (R04241, EC 6.3.2.17). Catalysed by dihydrofolate synthase / folylpolyglutamate synthase: FSU_0610.

## Modules complete in this genome
  Adenine ribonucleotide biosynthesis, IMP => ADP,ATP (M00049)
  Pyrimidine ribonucleotide biosynthesis, UMP => UDP/UTP,CDP/CTP (M00052)
  NAD biosynthesis, aspartate => quinolinate => NAD (M00115)
  Pantothenate biosynthesis, valine/L-aspartate => pantothenate (M00119)
  Pyridoxal phosphate biosynthesis, R5P + glyceraldehyde-3P + glutamine => pyridoxal-P (M00916)
